Bacteroides caccae ATCC 43185 (cgj-tang/MAMBO_MCMC_run): Nucleotide Salvage Pathway
Organism: Bacteroides caccae ATCC 43185
60 reactions and 31 genes.
The model file names no subsystems; reactions are grouped by the subsystem or pathway that their identifiers have in BiGG, VMH, KEGG or MetaCyc, so a group may be only a fragment of its pathway.

1. adenylate kinase (ADK1), EC 2.7.4.3
   AMP + ATP ⇌ 2 ADP  (cytosol)
   Genes: 411901.7.peg.3350 [g44]

2. adentylate kinase (GTP) (ADK3), EC 2.7.4.3
   AMP + GTP ⇌ ADP + GDP  (cytosol)
   Genes: 411901.7.peg.3350 [g44]

3. ADPribose diphosphatase (ADPRDP), EC 3.6.1.13
   ADPribose + Water → AMP + 2 proton + alpha-D-Ribose 5-phosphate  (cytosol)
   Genes: 0000000.0.peg.2892 [g49] or 0000000.0.peg.3576 [g50]

4. AMP nucleosidase (AMPN), EC 3.2.2.4
   AMP + Water → Adenine + alpha-D-Ribose 5-phosphate  (cytosol)
   Genes: 0000000.0.peg.535 [g94]

5. adenine phosphoribosyltransferase (ADPT), EC 2.4.2.7
   Adenine + 5-Phospho-alpha-D-ribose 1-diphosphate → AMP + Diphosphate  (cytosol)
   Genes: 0000000.0.peg.1365 [g51]

6. purine-nucleoside phosphorylase (Adenosine) (PUNP1), EC 3.4.2.1
   Adenosine + hydrogenphosphate ⇌ Adenine + alpha-D-Ribose 1-phosphate  (cytosol)
   Genes: 0000000.0.peg.1889 [g228] or 0000000.0.peg.3519 [g229]

7. purine-nucleoside phosphorylase (Deoxyadenosine) (PUNP2), EC 3.4.2.1
   2-deoxyadenosine + hydrogenphosphate ⇌ 2-Deoxy-D-ribose 1-phosphate + Adenine  (cytosol)
   Genes: 0000000.0.peg.1889 [g228] or 0000000.0.peg.3519 [g229]

8. deoxyuridine phosphorylase (DURIPP), EC 2.4.2.1, 2.4.2.2, 2.4.2.3
   Deoxyuridine + hydrogenphosphate ⇌ 2-Deoxy-D-ribose 1-phosphate + uracil  (cytosol)
   Genes: 0000000.0.peg.1889 [g228] or 0000000.0.peg.3519 [g229]

9. purine-nucleoside phosphorylase (Deoxyguanosine) (PUNP4), EC 3.4.2.1
   Deoxyguanosine + hydrogenphosphate ⇌ 2-Deoxy-D-ribose 1-phosphate + Guanine  (cytosol)
   Genes: 0000000.0.peg.1889 [g228] or 0000000.0.peg.3519 [g229]

10. purine-nucleoside phosphorylase (Deoxyinosine) (PUNP6), EC 3.4.2.1
   Deoxyinosine + hydrogenphosphate ⇌ 2-Deoxy-D-ribose 1-phosphate + Hypoxanthine  (cytosol)
   Genes: 0000000.0.peg.1889 [g228] or 0000000.0.peg.3519 [g229]

11. hypoxanthine phosphoribosyltransferase (Hypoxanthine) (HXPRT), EC 2.4.2.8
   Hypoxanthine + 5-Phospho-alpha-D-ribose 1-diphosphate → IMP + Diphosphate  (cytosol)
   Genes: 0000000.0.peg.3349 [g328]

12. 5'-nucleotidase (IMP) (NTD11), EC 3.1.3.5
   Water + IMP → Inosine + hydrogenphosphate  (cytosol)
   Genes: 0000000.0.peg.1006 [g2] or (0000000.0.peg.323 [g474] and 0000000.0.peg.324 [g475])

13. Inosine hydrolase (INSH), EC 3.2.2.8
   Water + Inosine → Hypoxanthine + D-ribose  (cytosol)
   Genes: 0000000.0.peg.71 [g47]

14. purine-nucleoside phosphorylase (Inosine) (PUNP5), EC 3.4.2.1
   Inosine + hydrogenphosphate ⇌ Hypoxanthine + alpha-D-Ribose 1-phosphate  (cytosol)
   Genes: 0000000.0.peg.1889 [g228] or 0000000.0.peg.3519 [g229]

15. purine-nucleoside phosphorylase (Guanosine) (PUNP3), EC 3.4.2.1
   Guanosine + hydrogenphosphate ⇌ Guanine + alpha-D-Ribose 1-phosphate  (cytosol)
   Genes: 0000000.0.peg.1889 [g228] or 0000000.0.peg.3519 [g229]

16. guanine phosphoribosyltransferase (GUAPRT), EC 2.4.2.8
   Guanine + 5-Phospho-alpha-D-ribose 1-diphosphate → GMP + Diphosphate  (cytosol)
   Genes: 0000000.0.peg.3349 [g328]

17. guanylate kinase (GMP:ATP) (GK1), EC 2.7.4.8
   ATP + GMP ⇌ ADP + GDP  (cytosol)
   Genes: 0000000.0.peg.3565 [g198]

18. 5'-nucleotidase (GMP) (NTD9), EC 3.1.3.5
   GMP + Water → Guanosine + hydrogenphosphate  (cytosol)
   Genes: 0000000.0.peg.1006 [g2] or (0000000.0.peg.323 [g474] and 0000000.0.peg.324 [g475])

19. purine-nucleoside phosphorylase (Xanthosine) (PUNP7), EC 3.4.2.1
   hydrogenphosphate + xanthosine ⇌ alpha-D-Ribose 1-phosphate + Xanthine  (cytosol)
   Genes: 0000000.0.peg.1889 [g228] or 0000000.0.peg.3519 [g229]

20. xanthine phosphoribosyltransferase (XPPT), EC 2.4.2.22, 2.4.2.8
   5-Phospho-alpha-D-ribose 1-diphosphate + Xanthine → Diphosphate + Xanthosine 5'-phosphate  (cytosol)
   Genes: 0000000.0.peg.2198 [g676] or 0000000.0.peg.3349 [g328]

21. 5'-nucleotidase (XMP) (NTD10), EC 3.1.3.5
   Water + Xanthosine 5'-phosphate → hydrogenphosphate + xanthosine  (cytosol)
   Genes: 0000000.0.peg.1006 [g2] or (0000000.0.peg.323 [g474] and 0000000.0.peg.324 [g475])

22. Xanthosine hydrolase (XTSNH), EC 3.2.2.8
   Water + xanthosine → D-ribose + Xanthine  (cytosol)
   Genes: 0000000.0.peg.71 [g47]

23. uracil phosphoribosyltransferase (UPPRT), EC 2.4.2.9
   5-Phospho-alpha-D-ribose 1-diphosphate + uracil → Diphosphate + UMP  (cytosol)
   Genes: 0000000.0.peg.93 [g671]

24. 5'-nucleotidase (UMP) (NTD2), EC 3.1.3.5
   Water + UMP → hydrogenphosphate + Uridine  (cytosol)
   Genes: 0000000.0.peg.1006 [g2] or (0000000.0.peg.323 [g474] and 0000000.0.peg.324 [g475])

25. uridine kinase (ATP:Uridine) (URIK1), EC 2.7.1.48
   ATP + Uridine → ADP + proton + UMP  (cytosol)
   Genes: 0000000.0.peg.2058 [g184] or 0000000.0.peg.298 [g185]

26. UMP kinase (UMPK), EC 2.7.4.14, 2.7.4.22, 2.7.4.4
   ATP + UMP ⇌ ADP + UDP  (cytosol)
   Genes: 411901.7.peg.2793 [g670]

27. uridine kinase (GTP:Uridine) (URIK2), EC 2.7.1.48
   GTP + Uridine → GDP + proton + UMP  (cytosol)
   Genes: 0000000.0.peg.2058 [g184] or 0000000.0.peg.298 [g185]

28. cytidylate kinase (CMP) (CYTK1), EC 2.7.4.14, 2.7.4.25
   ATP + CMP ⇌ ADP + CDP  (cytosol)
   Genes: 0000000.0.peg.2935 [g186] or 0000000.0.peg.2972 [g187]

29. nucleoside-diphosphate kinase (ATP:CDP) (NDPK3), EC 3.6.1.6
   ATP + CDP ⇌ ADP + CTP  (cytosol)
   Genes: 0000000.0.peg.3219 [g464]

30. ribonucleoside-triphosphate reductase (CTP) (RNTR3), EC 1.17.4.2
   CTP + Reduced thioredoxin → dCTP + Water + Oxidized thioredoxin  (cytosol)
   Genes: 0000000.0.peg.3541 [g583]

31. nucleoside-diphosphate kinase (ATP:dCDP) (NDPK7), EC 2.7.4.6
   ATP + dCDP ⇌ ADP + dCTP  (cytosol)
   Genes: 0000000.0.peg.3219 [g464]

32. cytidylate kinase (dCMP) (CYTK2), EC 2.7.4.14
   ATP + dCMP ⇌ ADP + dCDP  (cytosol)
   Genes: 0000000.0.peg.2935 [g186] or 0000000.0.peg.2972 [g187]

33. deoxyguanylate kinase (dGMP:ATP) (DGK1), EC 1.14.99.25
   ATP + dGMP ⇌ ADP + dGDP  (cytosol)
   Genes: 0000000.0.peg.3565 [g198]

34. Nucleoside-diphosphate kinase (ATP:dGDP) (NDPK5), EC 2.7.4.6
   ATP + dGDP ⇌ ADP + dGTP  (cytosol)
   Genes: 0000000.0.peg.3219 [g464]

35. Nucleoside triphosphate tripolyhydrolase (NTPTP1), EC 3.1.5.1
   dGTP + Water → Deoxyguanosine + triphosphate(5-)  (cytosol)
   Genes: 0000000.0.peg.1688 [g477] or 0000000.0.peg.3287 [g478]

36. nucleoside-diphosphate kinase (ATP:GDP) (NDPK1), EC 3.4.13.3
   ATP + GDP ⇌ ADP + GTP  (cytosol)
   Genes: 0000000.0.peg.3219 [g464]

37. nucleoside-diphosphate kinase (ATP:UDP) (NDPK2), EC 3.6.1.6
   ATP + UDP ⇌ ADP + UTP  (cytosol)
   Genes: 411901.7.peg.3219 [g465]

38. ribonucleoside-triphosphate reductase (UTP) (RNTR4), EC 1.17.4.2
   Reduced thioredoxin + UTP → dUTP + Water + Oxidized thioredoxin  (cytosol)
   Genes: 0000000.0.peg.3541 [g583]

39. dUTP diphosphatase (DUTPDP), EC 3.6.1.-, 3.6.1.23, 3.6.1.9
   dUTP + Water → dUMP + proton + Diphosphate  (cytosol)
   Genes: 0000000.0.peg.3288 [g230]

40. 5'-nucleotidase (dUMP) (NTD1), EC 3.1.3.5
   dUMP + Water → Deoxyuridine + hydrogenphosphate  (cytosol)
   Genes: 0000000.0.peg.1006 [g2] or 0000000.0.peg.1583 [g476] or (0000000.0.peg.323 [g474] and 0000000.0.peg.324 [g475])

41. deoxyuridine kinase (ATP:Deoxyuridine) (DURIK1), EC 2.7.1.21
   ATP + Deoxyuridine → ADP + dUMP + proton  (cytosol)
   Genes: 0000000.0.peg.2767 [g227]

42. thymidylate synthase (TMDS), EC 2.1.1.45
   dUMP + 5,10-Methylenetetrahydrofolate → 7,8-Dihydrofolate + dTMP  (cytosol)
   Genes: 0000000.0.peg.2985 [g633]

43. dTMP kinase (DTMPK), EC 1.4.3.3
   ATP + dTMP → ADP + dTDP  (cytosol)

44. nucleoside-diphosphate kinase (ATP:dTDP) (NDPK4), EC 3.6.1.6
   ATP + dTDP ⇌ ADP + dTTP  (cytosol)
   Genes: 0000000.0.peg.3219 [g464]

45. 5'-nucleotidase (dTMP) (NTD5), EC 3.1.3.5
   dTMP + Water → hydrogenphosphate + Thymidine  (cytosol)
   Genes: 0000000.0.peg.1006 [g2] or (0000000.0.peg.323 [g474] and 0000000.0.peg.324 [g475])

46. thymidine kinase (ATP:thymidine) (TMDK1), EC 2.7.1.145, 2.7.1.21
   ATP + Thymidine → ADP + dTMP + proton  (cytosol)
   Genes: 0000000.0.peg.2767 [g227]

47. Nucleoside-diphosphate kinase (ATP:dUDP) (NDPK6), EC 2.7.4.6
   ATP + dUDP ⇌ ADP + dUTP  (cytosol)
   Genes: 0000000.0.peg.3219 [g464]

48. Nucleoside-diphosphate kinase (ATP:dADP) (NDPK8), EC 2.7.4.6
   ATP + dADP ⇌ ADP + dATP  (cytosol)
   Genes: 0000000.0.peg.3219 [g464]

49. nicotinate-nucleotide adenylyltransferase (NNATr), EC 2.7.7.18
   ATP + proton + Nicotinate D-ribonucleotide → Deamino-NAD+ + Diphosphate  (cytosol)
   Genes: 0000000.0.peg.3566 [g467]

50. 5'-nucleotidase (dCMP) (NTD3), EC 3.1.3.5
   dCMP + Water → Deoxycytidine + hydrogenphosphate  (cytosol)
   Genes: 0000000.0.peg.1006 [g2] or (0000000.0.peg.323 [g474] and 0000000.0.peg.324 [g475])

51. deoxycytidine deaminase (DCYTD), EC 3.5.4.14
   Deoxycytidine + Water + proton → Deoxyuridine + Ammonium  (cytosol)
   Genes: 0000000.0.peg.2746 [g183]

52. 5'-nucleotidase (CMP) (NTD4), EC 3.1.3.5
   CMP + Water → Cytidine + hydrogenphosphate  (cytosol)
   Genes: 0000000.0.peg.1006 [g2] or (0000000.0.peg.323 [g474] and 0000000.0.peg.324 [g475])

53. cytidine deaminase (CYTD), EC 3.5.4.5
   Cytidine + Water + proton → Ammonium + Uridine  (cytosol)
   Genes: 0000000.0.peg.2746 [g183]

54. ATPcytidine 5-phosphotransferase (CYTDK1), EC 2.7.1.213, 2.7.1.48
   ATP + Cytidine → ADP + CMP + proton  (cytosol)
   Genes: 0000000.0.peg.2058 [g184] or 0000000.0.peg.298 [g185]

55. cytidine kinase (GTP) (CYTDK2), EC 2.7.1.48
   Cytidine + GTP → CMP + GDP + proton  (cytosol)
   Genes: 0000000.0.peg.2058 [g184] or 0000000.0.peg.298 [g185]

56. 5'-nucleotidase (dAMP) (NTD6), EC 3.1.3.5
   dAMP(2-) + Water → 2-deoxyadenosine + hydrogenphosphate  (cytosol)
   Genes: 0000000.0.peg.1006 [g2] or (0000000.0.peg.323 [g474] and 0000000.0.peg.324 [g475])

57. 5'-nucleotidase (AMP) (NTD7), EC 3.1.3.5
   AMP + Water → Adenosine + hydrogenphosphate  (cytosol)
   Genes: 0000000.0.peg.1006 [g2] or (0000000.0.peg.323 [g474] and 0000000.0.peg.324 [g475])

58. 5'-nucleotidase (dGMP) (NTD8), EC 3.1.3.5
   dGMP + Water → Deoxyguanosine + hydrogenphosphate  (cytosol)
   Genes: 0000000.0.peg.1006 [g2] or (0000000.0.peg.323 [g474] and 0000000.0.peg.324 [g475])

59. ribonucleoside-triphosphate reductase (ATP) (RNTR1), EC 1.17.4.2
   ATP + Reduced thioredoxin → dATP + Water + Oxidized thioredoxin  (cytosol)
   Genes: 0000000.0.peg.3541 [g583]

60. ribonucleoside-triphosphate reductase (GTP) (RNTR2), EC 1.17.4.2
   GTP + Reduced thioredoxin → dGTP + Water + Oxidized thioredoxin  (cytosol)
   Genes: 0000000.0.peg.3541 [g583]